One subsystem of panmodel (Chrats-Melkonian/mi_cheese), a genome-scale metabolic model of an organism or community that the file does not name: 3 reactions and 3 genes.
The model file names no subsystems; reactions are grouped by the subsystem or pathway that their identifiers have in BiGG, VMH, KEGG or MetaCyc, so a group may be only a fragment of its pathway.

1. UDP N acetylmuramoyl L alanyl D glutamyl L lysyl D alanyl D alanine synthetase alpha glutamate, EC 6.3.2.10
   D-Alanyl-D-alanine + ATP C10H12N5O13P3 + UDP-N-acetylmuramoyl-L-alanyl-D-glutamyl-L-lysine -> ADP C10H12N5O10P2 + Phosphate + UDP-N-acetylmuramoyl-L-alanyl-D-glutamyl-L-lysyl-D-alanyl-D-alanine  (cytosol)
   Genes: OG1226

2. Phospho N acetylmuramoyl pentapeptide transferase alpha glutamate, EC 2.7.8.13
   UDP-N-acetylmuramoyl-L-alanyl-D-glutamyl-L-lysyl-D-alanyl-D-alanine + Undecaprenyl phosphate -> Undecaprenyl-diphospho-N-acetylmuramoyl-L-alanyl-D-glutamyl-L-lysyl-D-alanyl-D-alanine + UMP C9H11N2O9P  (cytosol)
   Genes: OG1600

3. UDP N acetylglucosamine N acetylmuramyl pentapeptide pyrophosphoryl undecaprenol N acetylglucosamine transferase, EC 2.4.1.227
   Undecaprenyl-diphospho-N-acetylmuramoyl-L-alanyl-D-glutamyl-L-lysyl-D-alanyl-D-alanine + UDP-N-acetyl-D-glucosamine -> H+ + Undecaprenyl-diphospho-N-acetylmuramoyl-(N-acetylglucosamine)-L-alanyl-D-glutamyl-L-lysyl-D-alanyl-D-alanine + UDP C9H11N2O12P2  (cytosol)
   Genes: OG468

Subsystem: Peptidoglycan Metabolism